One subsystem of EMBL GEMs Eubacterium eligens ATCC 27750, a genome-scale metabolic model of Eubacterium eligens ATCC 27750: 4 reactions and 3 genes.
The model file names no subsystems; reactions are grouped by the subsystem or pathway that their identifiers have in BiGG, VMH, KEGG or MetaCyc, so a group may be only a fragment of its pathway.

1. Malic enzyme (NAD), EC 1.1.1.39
   L-Malate + NAD+ => CO2 + NADH + Pyruvate  (cytosol)
   Genes: EUBELI_RS07010 [WP_012739676_1]

2. Malic enzyme (NADP), EC 1.1.1.40
   L-Malate + NADP+ => CO2 + NADPH + Pyruvate  (cytosol)
   Genes: EUBELI_RS07010 [WP_012739676_1]

3. Inorganic diphosphatase, EC 3.6.1.1
   H2O + Diphosphate => H+ + 2 Phosphate  (cytosol)
   Genes: EUBELI_RS02470 [WP_012738760_1]

4. Phosphoenolpyruvate carboxykinase, EC 4.1.1.49
   ATP + Oxaloacetate => ADP + CO2 + Phosphoenolpyruvate  (cytosol)
   Genes: pckA [WP_012739404_1]

Subsystem: Anaplerotic Reactions